Lactobacillus_SEED_model (zimmmermann-kogadeeva-group/GEMsembler), a genome-scale metabolic model of Lactiplantibacillus plantarum WCFS1: subsystems with one or two reactions
The model file names no subsystems; reactions are grouped by the subsystem or pathway that their identifiers have in BiGG, VMH, KEGG or MetaCyc, so a group may be only a fragment of its pathway.

Biosynthesis of siderophore group nonribosomal peptides
- H2O + Isochorismate => Pyruvate + 2,3-Dihydroxy-2,3-dihydrobenzoate in the cytosol_0. Isochorismate pyruvate-hydrolase (EC 3.3.2.1), encoded by lp_1659.

Limonene and pinene degradation
- H2O + NAD + trans-2-Methyl-5-isopropylhexa-2,5-dienal <=> NADH + 2 H+ + trans-2-Methyl-5-isopropylhexa-2,5-dienoic acid in the cytosol_0. trans-2-Methyl-5-isopropylhexa-2,5-dienal dehydrogenase (EC 1.2.1.-), encoded by lp_2570 or lp_1346.
- H2O + NAD + cis-2-Methyl-5-isopropylhexa-2,5-dienal <=> NADH + 2 H+ + cis-2-Methyl-5-isopropylhexa-2,5-dienoic acid in the cytosol_0. cis-2-Methyl-5-isopropylhexa-2,5-dienal dehydrogenase (EC 1.2.1.-), encoded by lp_1346 or lp_2570.

S-adenosyl-L-methionine cycle I
- S-Ribosylhomocysteine => Homocysteine + 4-5-dihydroxy-2-3-pentanedione in the cytosol_0. S ribosylhomocysteine lyase (EC 4.4.1.21), encoded by lp_0774.

superpathway of purines degradation in plants
- H2O + H+ + Guanosine <=> NH3 + Xanthosine in the cytosol_0. Guanosine aminohydrolase (EC 3.5.4.15), encoded by lp_2553.

homospermidine biosynthesis
- Putrescine + Spermidine <=> 1,3-Propanediamine + Homospermidine in the cytosol_0. Spermidine putrescine 4 aminobutyltransferase propane 1 3 diamine forming (EC 2.5.1.44, 2.5.1.45), encoded by lp_2634.

(aminomethyl)phosphonate degradation
- H2O + PPi => 2 Phosphate + H+ in the cytosol_0. diphosphate phosphohydrolase (EC 3.6.1.1), encoded by lp_1837.

Tropane, piperidine and pyridine alkaloid biosynthesis
- 2 Putrescine <=> NH3 + Homospermidine in the cytosol_0. Putrescine:putrescine 4-aminobutyltransferase (ammonia-forming) (EC 2.5.1.44), encoded by lp_2634.

Ascorbate and aldarate metabolism
- D-Mucic acid => H2O + 5-Dehydro-4-deoxy-D-glucarate in the cytosol_0. galactarate hydro lyase 5 dehydro 4 deoxy D glucarate forming (EC 4.2.1.42), encoded by lp_1189.
- Phosphate + H+ + GDP-L-galactose <=> GDP + L-Galactose 1-phosphate in the cytosol_0. rxn07493 (EC 2.7.7.-, 2.7.7.69), encoded by lp_1873.

2-deoxy-D-glucose 6-phosphate degradation
- NAD + 2-Deoxy-D-gluconate <=> NADH + H+ + 3-Dehydro-2-deoxy-D-gluconate in the cytosol_0. 2-deoxy-D-gluconate 3-dehydrogenase (EC 1.1.1.125), encoded by lp_3500.

pyruvate fermentation to opines
- H2O + NAD + beta-Alanopine <=> NADH + Pyruvate + H+ + beta-Alanine in the cytosol_0. N D 1 carboxyethyl beta alanine NAD plus oxidoreductase beta alanine forming (EC 1.5.1.26), encoded by lp_1869 or lp_2826.

L-proline biosynthesis II (from arginine)
- H2O + 2 H+ + Citrulline <=> CO2 + NH3 + Ornithine in the cytosol_0. L-Citrulline N5-carbamoyldihydrolase (EC 3.5.1.20), encoded by lp_0067 or lp_3536 or lp_2572 or lp_3362.

poly(ribitol phosphate) wall teichoic acid biosynthesis I (B. subtilis)
- UDP-N-acetyl-D-mannosamine + Undecaprenyl diphospho N-acetyl-glucosamine <=> UDP + N-Acetyl-beta-D-mannosaminyl-1,4-N-acetyl-D- glucosaminyldiphosphoundecaprenol in the cytosol_0. UDP N acetyl D mannosamine N acetyl beta D glucosaminyldiphosphoundecaprenol beta 1 4 N acetylmannosaminyltransferase (EC 2.4.1.187), encoded by lp_0564.

Steroid biosynthesis
- S-Adenosyl-L-methionine + Cycloartenol <=> S-Adenosyl-homocysteine + H+ + 24-Methylenecycloartanol in the cytosol_0. rxn07312 (EC 2.1.1.41), encoded by lp_1870.
- S-Adenosyl-L-methionine + Zymosterol <=> S-Adenosyl-homocysteine + H+ + Fecosterol in the cytosol_0. S-Adenosyl-L-methionine:zymosterol C-methyltransferase (EC 2.1.1.41), encoded by lp_1870.

fructan biosynthesis
- 2 Sucrose <=> D-Glucose + 1F-beta-D-Fructosylsucrose in the cytosol_0. sucrose sucrose 1 beta D fructosyltransferase (EC 2.4.1.99), encoded by lp_2771 or lp_0565.

glycerol degradation I
- Glycerol [cytosol_0] <=> Glycerol [extracellular_0]. glycerol transport in/out via diffusion reversible, encoded by lp_1175 or lp_0372 or lp_0108 or lp_3436 or lp_0171.

citrate lyase activation
- ATP + Dephospho-CoA <=> Adenine + 2'-(5''-triphosphoribosyl)-3'-dephospho-CoA in the cytosol_0. ATP 3 dephospho CoA 5 triphosphoribosyltransferase (EC 2.4.2.52, 2.7.8.25), encoded by lp_2374.

Clavulanic acid biosynthesis
- L-Arginine + Glyceraldehyde3-phosphate <=> Phosphate + H+ + L-N2-(2-Carboxyethyl)arginine in the cytosol_0. rxn03762 (EC 2.5.1.66), encoded by lp_0510 or lp_2361.

Synthesis and degradation of ketone bodies
- H2O + Acetyl-CoA + Acetoacetyl-CoA => CoA + H+ + HMG-CoA in the cytosol_0. acetyl CoA acetoacetyl CoA C acetyltransferase thioester hydrolysing carboxymethyl forming (EC 2.3.3.10, 4.1.3.5), encoded by lp_2067.

1,3-propanediol biosynthesis (engineered)
- D-Glucose [extracellular_0] + H+ [extracellular_0] <=> D-Glucose [cytosol_0] + H+ [cytosol_0]. D-glucose transport in via proton symport, encoded by lp_0498.

Arachidonic acid metabolism
- 2 GSH + 15(S)-HPETE <=> H2O + Oxidized glutathione + 15(S)-HETE in the cytosol_0. Glutathione: 15-HPETE oxidoreductase (EC 1.11.1.9), encoded by lp_0220.
- 2 GSH + 5(S)-HPETE <=> H2O + Oxidized glutathione + 5-HETE in the cytosol_0. Glutathione: 5-HPETE oxidoreductase (EC 1.11.1.9), encoded by lp_0220.

Ether lipid metabolism
- CMP + 2 H+ + Plasmenylethanolamine <=> CDPethanolamine + 1-Alkenyl-2-acylglycerol in the cytosol_0. rxn07261 (EC 2.7.8.1), encoded by lp_2199.
- CDPethanolamine + 1-Alkyl-2-acylglycerol <=> CMP + 2 H+ + 1-Alkyl-2-acylglycerophosphoethanolamine in the cytosol_0. CDPethanolamine 1 alkyl 2 acylglycerol ethanolaminephosphotransferase (EC 2.7.8.1), encoded by lp_2199.

Lipoic acid metabolism
- ATP + Lipoate <=> PPi + Lipoyl-AMP in the cytosol_0. ATP:lipoate adenylyltransferase (EC 2.7.7.63), encoded by lp_2643 or lp_2734.

succinoglycan biosynthesis
- UDP-galactose + Undecaprenylphosphate <=> UMP + alpha-D-Galactosyl-diphosphoundecaprenol in the cytosol_0. UDP galactose:undecaprenyl-phosphate galactose phosphotransferase (EC 2.7.8.6), encoded by lp_2104 or lp_1201 or lp_1233.

Selenocompound metabolism
- H+ + Selenophosphate + L-Seryl-tRNA(Sec) <=> Phosphate + L-Selenocysteinyl-tRNA(Sec) in the cytosol_0. selenophosphate L seryl tRNASec selenium transferase (EC 2.9.1.1), encoded by lp_0796.

superpathway of chorismate metabolism
- H2O + GTP => Formate + H+ + 7,8-Dihydroneopterin 3'-triphosphate in the cytosol_0. GTP 7,8-8,9-dihydrolase (EC 3.5.4.16), encoded by lp_3297 or lp_3334.

Polycyclic aromatic hydrocarbon degradation
- H2O + NAD + 1-Hydroxy-2-naphthaldehyde <=> NADH + 2 H+ + 1-Hydroxy-2-naphthoate in the cytosol_0. rxn03921 (EC 1.2.1.-), encoded by lp_1346 or lp_2570.
- H2O + NAD + o-Formylbenzoic acid <=> NADH + 2 H+ + Phthalate in the cytosol_0. 2 formylbenzoate NAD plus oxidoreductase (EC 1.2.1.78), encoded by lp_1346 or lp_2570.

Chloroalkane and chloroalkene degradation
- NAD + trans-3-Chloro-2-propene-1-ol <=> NADH + H+ + 3-Chloroallyl aldehyde in the cytosol_0. trans-3-Chloro-2-propene-1-ol:NAD+ oxidoreductase (EC 1.1.1.1), encoded by lp_0329 or lp_2873 or lp_3662 or lp_3054 or lp_1665.
- NAD + cis-3-Chloro-2-propene-1-ol <=> NADH + H+ + cis-3-Chloroallyl aldehyde in the cytosol_0. cis-3-Chloro-2-propene-1-ol:NAD+ oxidoreductase (EC 1.1.1.1), encoded by lp_1665 or lp_3054 or lp_2873 or lp_0329 or lp_3662.

Ubiquinone and other terpenoid-quinone biosynthesis
- 2-Oxoglutarate + L-Tyrosine <=> L-Glutamate + p-hydroxyphenylpyruvate in the cytosol_0. L-Tyrosine:2-oxoglutarate aminotransferase (EC 2.6.1.1, 2.6.1.5, 2.6.1.57), encoded by (lp_1280 or lp_1739 or lp_2751 or lp_2683 or lp_2684 or lp_1407 or lp_1410) or (unknown gene and lp_2551).

Flavone and flavonol biosynthesis
- S-Adenosyl-L-methionine + Apigenin <=> S-Adenosyl-homocysteine + H+ + Acacetin in the cytosol_0. S Adenosyl L methionine 5 7 4 trihydroxyflavone 4 O methyltransferase (EC 2.1.1.75), encoded by lp_3174 or lp_1696.

Butanoate metabolism
- ACTN <=> (S)-Acetoin in the cytosol_0. Acetoin racemase (EC 5.1.2.4), encoded by lp_1621.

rubber biosynthesis
- Isopentenyldiphosphate + Farnesyldiphosphate => PPi + H+ + trans,trans,cis-Geranylgeranyl diphosphate in the cytosol_0. Farnesyl diphosphate Isopentenyl diphosphate farnesyl cistransferase (EC 2.5.1.-), encoded by lp_2051.

L-lysine biosynthesis V
- H2O + N2-Acetyl-L-lysine <=> Acetate + L-Lysine in the cytosol_0. rxn04660 (EC 3.5.1.-), encoded by lp_0488.
- NADPH + H+ + N2-Acetyl-L-aminoadipyl-delta-phosphate => NADP + Phosphate + N2-Acetyl-L-aminoadipate semialdehyde in the cytosol_0. rxn04658 (EC 1.2.1.-), encoded by lp_2570 or lp_1346.

Nitrogen metabolism
- H2O + NADP + Nitrite <=> NADPH + H+ + Nitrate in the cytosol_0. nitrite NADP plus oxidoreductase (EC 1.7.1.2, 1.7.1.3), encoded by lp_3271.

Biotin metabolism
- H2O + Biocytin <=> L-Lysine + BIOT in the cytosol_0. N6-D-Biotinyl-L-lysine amidohydrolase (EC 3.5.1.12), encoded by lp_1923 or lp_2855.

sophoraflavanone G biosynthesis
- DMAPP + Leachianone G <=> PPi + H+ + Sophoraflavanone G in the cytosol_0. dimethylallyl-diphosphate:leachianone-G 2''-dimethylallyltransferase (EC 2.5.1.71), encoded by lp_1579.

galactitol degradation
- NAD + Galactitol 1-phosphate <=> NADH + L-Tagatose 6-phosphate in the cytosol_0. galactitol-1-phosphate:NAD+ oxidoreductase (EC 1.1.1.251), encoded by lp_3545.

glycerol degradation V
- Phosphoenolpyruvate + Glycerone <=> Pyruvate + Glycerone-phosphate in the cytosol_0. Phosphoenolpyruvate:glycerone phosphotransferase (EC 2.7.1.121), encoded by lp_0170 or lp_0170 or lp_0169 or (lp_0166 or lp_0168).

Fatty Acid Degradation
- NAD + 1-Alcohol <=> NADH + H+ + RCHO in the cytosol_0. primary_alcohol:NAD+ oxidoreductase (EC 1.1.1.1, 1.1.1.71), encoded by lp_3662 or lp_0329 or lp_2873 or lp_3054 or lp_1665.

heterolactic fermentation
- NAD + 6-Phospho-D-gluconate <=> NADH + CO2 + D-Ribulose5-phosphate in the cytosol_0. rxn11040 (EC 1.1.1.343, 1.1.1.44), encoded by lp_1541 or lp_1251.

ATP biosynthesis
- ADP [cytosol_0] + Phosphate [cytosol_0] + 4 H+ [extracellular_0] <=> H2O [cytosol_0] + ATP [cytosol_0] + 3 H+ [cytosol_0]. F1 ATPase (EC 3.6.3.14, 7.1.2.2), encoded by unknown gene and lp_2365 and unknown genes and lp_2366 and lp_2364 and lp_2367 and unknown gene and lp_2363.

D-Alanine metabolism
- L-Alanine <=> D-Alanine in the cytosol_0. alanine racemase (EC 5.1.1.1), encoded by lp_0523 or lp_1523.

Penicillin and cephalosporin biosynthesis
- H2O + Penam <=> H+ + Penicilloic acid in the cytosol_0. Penicillin hydrolase (EC 3.5.2.6), encoded by lp_2341.

Citrate cycle (TCA cycle)
- L-Malate <=> H2O + Fumarate in the cytosol_0. S malate hydro lyase fumarate forming (EC 4.2.1.2), encoded by lp_1112.

Lipopolysaccharide biosynthesis
- CTP + KDO => PPi + H+ + CMP-KDO in the cytosol_0. CTP:3-deoxy-D-manno-octulosonate cytidylyltransferase (EC 2.7.7.38), encoded by lp_2050.

superpathway of methylglyoxal degradation
- D-Lactate + Ubiquinone-8 => Pyruvate + Ubiquinol-8 in the cytosol_0. D-lactate dehydrogenase (EC 1.1.-.-, 1.1.2.4, 1.1.5.-), encoded by lp_2057 or lp_0874.

aerobic respiration I (cytochrome c)
- NADH + H+ + Ubiquinone-8 => NAD + Ubiquinol-8 in the cytosol_0. dihydronicotinamide adenine dinucleotide coenzyme Q reductase (EC 1.6.5.2, 1.6.5.3, 1.6.5.9), encoded by lp_0313 or lp_0766.
- Succinate + Ubiquinone-8 <=> Fumarate + Ubiquinol-8 in the cytosol_0. fumarate reductase complex ie FRD involved in anaerobic respiration repressed in aerobic respiration (EC 1.3.5.1, 1.3.99.1), encoded by unknown genes and lp_3125 and unknown genes.

dibenzothiophene desulfurization
- H2O + 2'-Hydroxybiphenyl-2-sulfinate <=> Sulfite + 2-Biphenylol in the cytosol_0. 2'-hydroxybiphenyl-2-sulfinate sulfohydrolase (EC 3.13.1.3), encoded by lp_0174 or lp_3627 or lp_0193 or lp_0189.

lactose degradation II
- H2O + 3-Ketolactose <=> beta-D-Glucose + 3-Keto-beta-D-galactose in the cytosol_0. 3-Ketolactose galactohydrolase (EC 3.2.1.23), encoded by lp_3469.

Carotenoid biosynthesis
- Violaxanthin <=> Neoxanthin in the cytosol_0. violaxanthin-neoxanthin isomerase (epoxide-opening) (EC 5.3.99.9), encoded by lp_0597 or lp_3170.
- 9'-cis-Neoxanthin <=> 9-cis-Violaxanthin in the cytosol_0. violaxanthin neoxanthin isomerase epoxide opening (EC 5.3.99.9), encoded by lp_3170 or lp_0597.

Cyanoamino acid metabolism
- (Z)-Phenylacetaldehyde oxime <=> H2O + Benzyl cyanide in the cytosol_0. (Z)-phenylacetaldehyde-oxime hydro-lyase (EC 4.99.1.7), encoded by lp_0523.

ophiobolin F biosynthesis
- Isopentenyldiphosphate + Geranylgeranyl diphosphate => PPi + H+ + pendp in the cytosol_0. geranylgeranyl diphosphate isopentenyl diphosphate transtransferase (EC 2.5.1.81), encoded by (lp_1066 or lp_1134) or lp_1067.

Metabolism of xenobiotics by cytochrome P450
- NADH + H+ + Chloral hydrate <=> H2O + NAD + Trichloroethanol in the cytosol_0. Trichloroethanol:NAD+ oxidoreductase (EC 1.1.1.1), encoded by lp_1665 or lp_3054 or lp_3662 or lp_2873 or lp_0329.

Glycosphingolipid biosynthesis - ganglio series
- CMP-N-acetylneuraminate + GM3 <=> CMP + H+ + GD3 in the cytosol_0. CMP N acetylneuraminate alpha N acetylneuraminyl 2 3 beta D galactoside alpha 2 8 N acetylneuraminyltransferase (EC 2.4.99.8), encoded by lp_1602.
- H2O + GM1 <=> Galactose + GM2 in the cytosol_0. D Galactosyl N acetyl D galactosaminyl N acetylneuraminyl D galactosyl D glucosylceramide galactohydrolase (EC 3.2.1.23), encoded by lp_3469.

Benzoate degradation
- H+ + 4-Carboxymuconolactone => CO2 + 3-oxoadipate-enol-lactone in the cytosol_0. 4-Carboxymuconolactone carboxy-lyase (EC 4.1.1.44), encoded by lp_2852.
- 2-Hydroxymuconate => 4-Oxalocrotonate in the cytosol_0. 4-oxalocrotonate tautomerase (EC 5.3.2.-, 5.3.2.6), encoded by lp_1712.

L-methionine salvage from L-homocysteine
- Homocysteine + S-Methyl-L-methionine <=> 2 L-Methionine + H+ in the cytosol_0. S methylmethionine homocysteine transmethylase (EC 2.1.1.10), encoded by lp_1298.

Zeatin biosynthesis
- ATP + DMAPP <=> PPi + H+ + Isopentenyl-ATP in the cytosol_0. 2-Isopentenyl-diphosphate:ATP delta2-isopentenyltransferase (EC 2.5.1.-, 2.5.1.112), encoded by lp_3294.
- ADP + DMAPP <=> PPi + H+ + Isopentenyl-ADP in the cytosol_0. 2-Isopentenyl-diphosphate:ADP delta2-isopentenyltransferase (EC 2.5.1.-, 2.5.1.112), encoded by lp_3294.

Sesquiterpenoid and triterpenoid biosynthesis
- Farnesyldiphosphate <=> PPi + H+ + alpha-Farnesene in the cytosol_0. 2E 6E farnesyl diphosphate lyase 3E 6E alpha farnesene forming (EC 4.2.3.46), encoded by lp_2037.

Carbon fixation pathways in prokaryotes
- Fumarate + FADH2 => FAD + Succinate + H+ in the cytosol_0. Succinate:(acceptor) oxidoreductase (EC 1.3.99.1), encoded by lp_3125.

Styrene degradation
- H2O + Acrylamide => NH3 + Acrylate in the cytosol_0. AMID5 (EC 3.5.1.4), encoded by lp_0433.

D-Glutamine and D-glutamate metabolism
- L-Glutamate <=> D-Glutamate in the cytosol_0. glutamate racemase (EC 5.1.1.3), encoded by lp_2268 or lp_2185.
- ATP + D-Glutamate + UDP-N-acetylmuramoyl-L-alanine => ADP + Phosphate + H+ + UDP-N-acetylmuramoyl-L-alanyl-D-glutamate in the cytosol_0. UDP-N-acetylmuramoyl-L-alanine:D-glutamate ligase(ADP-forming) (EC 6.3.2.9), encoded by lp_2197.

C5-Branched dibasic acid metabolism
- CO2 + 2-Oxobutyrate <=> H+ + Methyloxaloacetate in the cytosol_0. methyloxaloacetate carboxy lyase 2 oxobutanoate forming (EC 4.1.1.3), encoded by lp_1734.

sedoheptulose bisphosphate bypass
- ATP + Sedoheptulose7-phosphate <=> ADP + H+ + Sedoheptulose 1,7-bisphosphate in the cytosol_0. ATP:Sedoheptulose 7-phosphate 1-phosphotransferase (EC 2.7.1.11), encoded by lp_1898 or (lp_1011 or lp_1329).

pentose phosphate pathway (oxidative branch) I
- NADP + D-glucose-6-phosphate <=> NADPH + H+ + 6-phospho-D-glucono-1-5-lactone in the cytosol_0. D glucose 6 phosphate NADP plus 1 oxidoreductase (EC 1.1.1.363, 1.1.1.49), encoded by lp_2681.

superpathway of pentose and pentitol degradation
- D-Arabinonate <=> H2O + 2-Dehydro-3-deoxy-D-xylonate in the cytosol_0. D-Arabinonate hydro-lyase (EC 4.2.1.5), encoded by lp_0139.